One subsystem of Path2Models BMID000000142551, a genome-scale metabolic model of Escherichia coli O104:H4 (strain 2009EL-2050): 2 reactions and 2 genes.
The model assigns no subsystems; reactions are grouped by the KEGG pathway of their KEGG reaction, so a group may be only a fragment of its pathway. Arrows are two-way because the pipeline did not curate directions.

1. dTDPglucose 4,6-hydro-lyase, EC 4.2.1.46
   H2O + dTDP-4-dehydro-6-deoxy-alpha-D-glucose <-> dTDP-alpha-D-glucose  (intracellular)
   Genes: O3M_24845
   KEGG R06513

2. dTTP:alpha-D-glucose-1-phosphate thymidylyltransferase, EC 2.7.7.24, 2.7.7.33
   H(+) + diphosphate(3-) + dTDP-alpha-D-glucose <-> H(+) + dTTP(3-) + alpha-D-glucose 1-phosphate(2-)  (intracellular)
   Genes: O3M_24840
   KEGG R02328

Genes: O3M_24845, O3M_24840

Subsystem: Polyketide sugar unit biosynthesis